Pathway: Nicotinate and nicotinamide metabolism - Desulfurococcus amylolyticus DSM 16532
KEGG pathway dfd00760
Organism: Desulfurococcus amylolyticus DSM 16532 (Prokaryotes > Archaea > Thermoproteota > Desulfurococcus)
The steps and any description are KEGG's general ones. This genome's genes are matched to them by orthology.
Class: Metabolism > Metabolism of cofactors and vitamins

## Reactions
  Nicotinate D-ribonucleotide <=> Deamino-NAD+. ATP + Nicotinate D-ribonucleotide <=> Diphosphate + Deamino-NAD+ (R03005, EC 2.7.7.1). Catalysed by nicotinamide-nucleotide adenylyltransferase: Desfe_0747, Desfe_1385.
  Deamino-NAD+ => NAD+. ATP + Deamino-NAD+ + Ammonia <=> AMP + Diphosphate + NAD+ (R00189, EC 6.3.1.5). Catalysed by NAD+ synthase: Desfe_0092.
  Nicotinate D-ribonucleotide <=> Nicotinate. Nicotinate D-ribonucleotide + Diphosphate + ADP + Orthophosphate <=> Nicotinate + 5-Phospho-alpha-D-ribose 1-diphosphate + ATP + H2O + H+ (R01724, EC 6.3.4.21). Catalysed by nicotinate phosphoribosyltransferase: Desfe_0973.
  Nicotinamide D-ribonucleotide <=> NAD+. ATP + Nicotinamide D-ribonucleotide <=> Diphosphate + NAD+ (R00137, EC 2.7.7.1). Catalysed by nicotinamide-nucleotide adenylyltransferase: Desfe_0747, Desfe_1385.
  NAD+ => NADP+. ATP + NAD+ <=> ADP + NADP+ (R00104, EC 2.7.1.23). Catalysed by NAD+ kinase: Desfe_1180.
